Lipopolysaccharide biosynthesis in Neisseria mucosa ATCC 25996
Subsystem of AGORA 1.03 Neisseria mucosa ATCC 25996, a genome-scale metabolic model of Neisseria mucosa ATCC 25996. It holds 30 reactions and 18 genes.

reaction | equation | compartment | EC | gene rule | PMID
KDOPSr: 3-deoxy-D-manno-octulosonic-acid 8-phosphate synthease, reversible | D-Arabinose 5-phosphate + Water + Phosphoenolpyruvate <-> 3-Deoxy-D-manno-octulosonate 8-phosphate + hydrogenphosphate | cytosol | - | g.2185.peg.1137 | -
KDOPP: 3-deoxy-manno-octulosonate-8-phosphatase | Water + 3-Deoxy-D-manno-octulosonate 8-phosphate -> 3-Deoxy-D-manno-2-octulosonate + hydrogenphosphate | cytosol | 3.1.3.45 | g.2185.peg.1995 | -
KDOCT2: 3-deoxy-manno-octulosonate cytidylyltransferase | CTP + 3-Deoxy-D-manno-2-octulosonate -> CMP-3-deoxy-D-manno-octulosonate + Diphosphate | cytosol | 2.7.7.38 | g.2185.peg.1699 or g.2185.peg.2559 | -
CDOSKT: 3-deoxy-D-manno-octulosonic acid transferase | CMP-3-deoxy-D-manno-octulosonate + KDO-lipid IV(A) <-> CMP + proton + KDO(2)-lipid IV(A) | cytosol | - | g.2185.peg.1780 | -
EDTXS1: Endotoxin Synthesis (lauroyl transferase) | Dodecanoyl-ACP (n-C12:0ACP) + KDO(2)-lipid IV(A) -> acyl carrier protein + KDO(2)-lipid IV(A) with laurate | cytosol | 2.3.1.241 | g.2185.peg.2179 or g.2185.peg.1973 | -
EDTXS2: Endotoxin Synthesis (myristoyl transferase) | KDO(2)-lipid IV(A) with laurate + Myristoyl-ACP (n-C14:0ACP) -> acyl carrier protein + KDO(2)-lipid (A) | cytosol | 2.3.1.243 | unknown gene | -
HEPT1: heptosyltransferase I (LPS core synthesis) | ADP-L-glycero-D-manno-heptose + KDO(2)-lipid (A) -> ADP + proton + heptosyl-kdo2-lipidA | cytosol | 2.4 | g.2185.peg.411 | -
HEPT2: heptosyltransferase II (LPS core synthesis) | ADP-L-glycero-D-manno-heptose + heptosyl-kdo2-lipidA -> ADP + proton + heptosyl-heptosyl-kdo2-lipidA | cytosol | 2 | g.2185.peg.2510 | -
HEPK1: LPS heptose kinase I (LPS core synthesis) | ATP + heptosyl-heptosyl-kdo2-lipidA -> ADP + proton + phospho-heptosyl-heptosyl-kdo2-lipidA | cytosol | - | unknown gene | -
HEPT3: heptosyltransferase III (LPS core synthesis) | ADP-L-glycero-D-manno-heptose + phospho-heptosyl-heptosyl-kdo2-lipidA -> ADP + proton + heptosyl-phospho-heptosyl-heptosyl-kdo2-lipidA | cytosol | - | g.2185.peg.2264 | -
HEPK2: LPS heptose kinase II (LPS core synthesis) | ATP + heptosyl-phospho-heptosyl-heptosyl-kdo2-lipidA -> ADP + proton + phospho-heptosyl-phospho-heptosyl-heptosyl-kdo2-lipidA | cytosol | - | unknown gene | -
MOAT3C: 3-deoxy-D-manno-octulosonic acid transferase III (LPS core biosynthesis) | CMP-3-deoxy-D-manno-octulosonate + phospho-heptosyl-phospho-heptosyl-heptosyl-kdo2-lipidA -> CMP + proton + kdo-phospho-heptosyl-phospho-heptosyl-heptosyl-kdo2-lipidA | cytosol | - | unknown gene | -
RHAT1: rhamnosyltransferase I (LPS core biosynthesis) | dTDP-L-rhamnose + kdo-phospho-heptosyl-phospho-heptosyl-heptosyl-kdo2-lipidA -> dTDP + proton + inner core oligosaccharide lipid A (E coli) | cytosol | - | unknown gene | -
GLCTR1: glucosyltransferase I (LPS core synthesis) | inner core oligosaccharide lipid A (E coli) + UDPglucose -> glucosyl-inner core oligosaccharide lipid A + proton + UDP | cytosol | - | unknown gene | -
GALT1: galactosyltransferase I (LPS core synthesis) | glucosyl-inner core oligosaccharide lipid A + UDPglucose -> galactosyl-glucosyl-inner core oligosaccharide lipid A + proton + UDP | cytosol | - | unknown gene | -
GLCTR2: glucosyltransferase II (LPS core synthesis) | galactosyl-glucosyl-inner core oligosaccharide lipid A + UDPglucose -> glucosyl-galactosyl-glucosyl-inner core oligosaccharide lipid A + proton + UDP | cytosol | - | unknown gene | -
GLCTR3: glucosyltransferase III (LPS core synthesis) | glucosyl-galactosyl-glucosyl-inner core oligosaccharide lipid A + UDPglucose -> glucosyl-glucosyl-galactosyl-glucosyl-inner core oligosaccharide lipid A + proton + UDP | cytosol | - | unknown gene | -
HEPT4: heptosyltransferase IV (LPS core synthesis) | ADP-L-glycero-D-manno-heptose + glucosyl-glucosyl-galactosyl-glucosyl-inner core oligosaccharide lipid A -> ADP + core oligosaccharide lipid A + proton | cytosol | 2.4.1.56 | unknown gene | -
MOAT: 3-deoxy-D-manno-octulosonic acid transferase | CMP-3-deoxy-D-manno-octulosonate + 2,3,23-Tetrakis(beta-hydroxymyristoyl)-D-glucosaminyl-1,6-beta-D-glucosamine 1,4-bisphosphate -> CMP + proton + KDO-lipid IV(A) | cytosol | 2.4.99.12 | g.2185.peg.1780 | -
S7PIr: sedoheptulose 7-phosphate isomerase (reversible) | Sedoheptulose 7-phosphate <-> D-Glycero-D-manno-heptose 7-phosphate | cytosol | - | unknown gene | -
GMHEPK: D-glycero-D-manno-heptose 7-phosphate kinase | ATP + D-Glycero-D-manno-heptose 7-phosphate -> ADP + D-Glycero-D-manno-heptose 1,7-bisphosphate + proton | cytosol | - | unknown gene | -
GMHEPPA: D-glycero-D-manno-heptose 1,7-bisphosphate phosphatase | D-Glycero-D-manno-heptose 1,7-bisphosphate + Water -> D-Glycero-D-manno-heptose 1-phosphate + hydrogenphosphate | cytosol | - | g.2185.peg.1485 | -
GMHEPAT: D-glycero-D-manno-hepose 1-phosphate adenyltransferase | ATP + D-Glycero-D-manno-heptose 1-phosphate + proton -> ADP-D-glycero-D-manno-heptose + Diphosphate | cytosol | 2.7.7.70 | unknown gene | -
AGMHE: ADP-D-glycero-D-manno-heptose epimerase | ADP-D-glycero-D-manno-heptose -> ADP-L-glycero-D-manno-heptose | cytosol | 5.1.3.20 | g.2185.peg.1925 | -
TDPDRRr: dTDP-4-dehydrorhamnose reductase, reversible | dTDP-4-dehydro-6-deoxy-L-mannose(2-) + proton + Nicotinamide adenine dinucleotide phosphate - reduced <-> dTDP-L-rhamnose + Nicotinamide adenine dinucleotide phosphate | cytosol | - | g.2185.peg.376 or g.2185.peg.376 | -
UHGADA: UDP-3-O-acetylglucosamine deacetylase | Water + UDP-3-O-(3-hydroxytetradecanoyl)-N-acetylglucosamine -> acetate + UDP-3-O-(3-hydroxytetradecanoyl)-D-glucosamine | cytosol | 3.5.1.108 | g.2185.peg.682 | -
U23GAAT: UDP-3-O-(3-hydroxymyristoyl)glucosamine acyltransferase | (R)-3-Hydroxytetradecanoyl-[acyl-carrier protein] + UDP-3-O-(3-hydroxytetradecanoyl)-D-glucosamine -> acyl carrier protein + proton + UDP-2,3-bis(3-hydroxytetradecanoyl)glucosamine | cytosol | 2.3.1.191 | g.2185.peg.2306 | -
LPADSS: Lipid A disaccaride synthase | 2,3-Bis(3-hydroxytetradecanoyl)-beta-D-glucosaminyl 1-phosphate + UDP-2,3-bis(3-hydroxytetradecanoyl)glucosamine -> proton + Lipid A Disaccharide + UDP | cytosol | 2.4.1.182 | g.2185.peg.821 | -
TDSK: Tetraacyldisaccharide 4kinase | ATP + Lipid A Disaccharide -> ADP + proton + 2,3,23-Tetrakis(beta-hydroxymyristoyl)-D-glucosaminyl-1,6-beta-D-glucosamine 1,4-bisphosphate | cytosol | 2.7.1.130 | g.2185.peg.1118 | -
USHD: UDP-sugar hydrolase | Water + UDP-2,3-bis(3-hydroxytetradecanoyl)glucosamine -> 2 proton + 2,3-Bis(3-hydroxytetradecanoyl)-beta-D-glucosaminyl 1-phosphate + UMP | cytosol | 3.6.1.54 | g.2185.peg.1079 | -

Genes: g.2185.peg.1925, g.2185.peg.1780, g.2185.peg.2179, g.2185.peg.1973, g.2185.peg.1485, g.2185.peg.411, g.2185.peg.2510, g.2185.peg.2264, g.2185.peg.1699, g.2185.peg.2559, g.2185.peg.1995, g.2185.peg.1137, g.2185.peg.821, g.2185.peg.376, g.2185.peg.1118, g.2185.peg.2306, g.2185.peg.682, g.2185.peg.1079